hypotaurine degradation in an organism or community that the file does not name
Subsystem of filtered-Reactions.tbl (DriesClose/Validation-PaRMMoSaHN), a genome-scale metabolic model of an organism or community that the file does not name. It holds 24 reactions and 2 genes.

- H2O + NADP + 2,5-Dioxopentanoate <-> 2 H+ + 2-Oxoglutarate + NADPH in the cytosol. 2,5-dioxopentanoate:NADP+ 5-oxidoreductase (EC 1.2.1.3, 1.1.1.70), encoded by KMAKEL_18435 or KMAKEL_18440.
- H2O + NAD + Acetaldehyde -> 2 H+ + NADH + Acetate in the cytosol. Acetaldehyde:NAD+ oxidoreductase (EC 1.2.1.3, 1.1.1.70), encoded by KMAKEL_18435 or KMAKEL_18440.
- 2 H+ + NADH + beta-Alanine <-> H2O + NAD + 3-Aminopropanal in the cytosol. 3-aminopropanal:NAD+ oxidoreductase (EC 1.2.1.3, 1.1.1.70), encoded by KMAKEL_18435 or KMAKEL_18440.
- H2O + NAD + D-Glyceraldehyde -> 2 H+ + NADH + Glycerate in the cytosol. D-Glyceraldehyde:NAD+ oxidoreductase (EC 1.2.1.3, 1.1.1.70), encoded by KMAKEL_18435 or KMAKEL_18440.
- H2O + NADP + 4-Aminobutanal -> 2 H+ + NADPH + GABA in the cytosol. 4-Aminobutyraldehyde:NAD+ oxidoreductase (EC 1.2.1.3, 1.1.1.70), encoded by KMAKEL_18435 or KMAKEL_18440.
- H2O + NAD + 4-Aminobutanal -> 2 H+ + NADH + GABA in the cytosol. 4-aminobutanal:NAD+ 1-oxidoreductase (EC 1.2.1.3, 1.1.1.70), encoded by KMAKEL_18435 or KMAKEL_18440.
- H2O + NAD + Indoleacetaldehyde <-> 2 H+ + NADH + Indoleacetate in the cytosol. Indole-3-acetaldehyde:NAD+ oxidoreductase (EC 1.2.1.3, 1.1.1.70), encoded by KMAKEL_18435 or KMAKEL_18440.
- H2O + NAD + 2-Propyn-1-al <-> 2 H+ + NADH + Propynoate in the cytosol. 2-Propyn-1-al:NAD+ oxidoreductase (EC 1.2.1.3, 1.1.1.70), encoded by KMAKEL_18435 or KMAKEL_18440.
- 2 H2O + NAD + Glucurone -> 3 H+ + NADH + D-Glucarate in the cytosol. D-Glucuronolactone:NAD+ oxidoreductase (EC 1.2.1.3, 1.1.1.70), encoded by KMAKEL_18435 or KMAKEL_18440.
- H2O + NAD + 4-Trimethylammoniobutanal <-> 2 H+ + NADH + gamma-butyrobetaine in the cytosol. 4-Trimethylammoniobutanal:NAD+ 1-oxidoreductase (EC 1.2.1.3, 1.1.1.70), encoded by KMAKEL_18435 or KMAKEL_18440.
- H2O + NAD + Protocatechuatealdehyde <-> 2 H+ + NADH + Homoprotocatechuate in the cytosol. 3,4-Dihydroxyphenylacetaldehyde:NAD+ oxidoreductase (EC 1.2.1.3, 1.1.1.70), encoded by KMAKEL_18435 or KMAKEL_18440.
- H2O + NAD + 3-Oxo-2-methylpropanoate <-> 2 H+ + NADH + Methylmalonate in the cytosol. (S)-Methylmalonate semialdehyde:NAD+ oxidoreductase (EC 1.2.1.3, 1.1.1.70), encoded by KMAKEL_18435 or KMAKEL_18440.
- H2O + NAD + Imidazole acetaldehyde <-> 2 H+ + NADH + 4-Imidazoleacetate in the cytosol. Imidazole acetaldehyde:NAD+ oxidoreductase (EC 1.2.1.3, 1.1.1.70), encoded by KMAKEL_18435 or KMAKEL_18440.
- H2O + NAD + 3alpha,7alpha-Dihydroxy-5beta-cholestan-26-al <-> 2 H+ + NADH + 3alpha,7alpha-Dihydroxy-5beta-cholestanate in the cytosol. 3alpha,7alpha-Dihydroxy-5beta-cholestan-26-al:NAD+ oxidoreductase (EC 1.2.1.3, 1.1.1.70), encoded by KMAKEL_18435 or KMAKEL_18440.
- H2O + NAD + 3,4-Dihydroxymandelaldehyde <-> 2 H+ + NADH + Dihydroxymandelic acid in the cytosol. 3,4-Dihydroxymandelaldehyde:NAD+ oxidoreductase (EC 1.2.1.3, 1.1.1.70), encoded by KMAKEL_18435 or KMAKEL_18440.
- H2O + NAD + 3-Methoxy-4-hydroxyphenylglycolaldehyde <-> 2 H+ + NADH + Vanillylmandelic acid in the cytosol. 3-Methoxy-4-hydroxyphenylglycolaldehyde:NAD+ oxidoreductase (EC 1.2.1.3, 1.1.1.70), encoded by KMAKEL_18435 or KMAKEL_18440.
- H2O + NAD + 5-Hydroxyindoleacetaldehyde <-> 2 H+ + NADH + 5-Hydroxyindoleacetate in the cytosol. 5-Hydroxyindoleacetaldehyde:NAD+ oxidoreductase (EC 1.2.1.3, 1.1.1.70), encoded by KMAKEL_18435 or KMAKEL_18440.
- H2O + NAD + N4-Acetylaminobutanal <-> 2 H+ + NADH + 4-Acetamidobutanoate in the cytosol. N4-Acetylaminobutanal:NAD+ oxidoreductase (EC 1.2.1.3, 1.1.1.70), encoded by KMAKEL_18435 or KMAKEL_18440.
- H2O + NAD + 2-Chloroethanal <-> 2 H+ + NADH + Chloroacetic acid in the cytosol. Chloroacetaldehyde:NAD+ oxidoreductase (EC 1.2.1.3, 1.1.1.70), encoded by KMAKEL_18435 or KMAKEL_18440.
- H2O + NAD + Perillaldehyde <-> 2 H+ + NADH + Perillic acid in the cytosol. Aldehyde:NAD+ oxidoreductase (EC 1.2.1.3, 1.1.1.70), encoded by KMAKEL_18435 or KMAKEL_18440.
- H2O + NAD + octanal <-> 2 H+ + NADH + octanoate in the cytosol. 1-octanal dehydrogenase (NAD+) (EC 1.2.1.3, 1.1.1.70), encoded by KMAKEL_18435 or KMAKEL_18440.
- H2O + NADP + Acetaldehyde -> 2 H+ + NADPH + Acetate in the cytosol. aldehyde dehydrogenase, putative / antiquitin, putative (EC 1.2.1.3, 1.1.1.70), encoded by KMAKEL_18435 or KMAKEL_18440.
- H2O + NAD + 3-Butyn-1-al <-> 2 H+ + NADH + 3-Butynoate in the cytosol. 3-Butyn-1-al:NAD+ oxidoreductase (EC 1.2.1.3, 1.1.1.70), encoded by KMAKEL_18435 or KMAKEL_18440.
- H2O + NAD + 2-Oxopropanal -> Pyruvate + 2 H+ + NADH in the cytosol. ALDEHYDE DEHYDROGENASE (EC 1.2.1.3, 1.1.1.70), encoded by KMAKEL_18435 or KMAKEL_18440.